Ubiquinone and other terpenoid-quinone biosynthesis in Listeria monocytogenes serotype 1/2a str. 10-1046
Subsystem of 1196189.3 (emmamglass/PATHGENN), a genome-scale metabolic model of Listeria monocytogenes serotype 1/2a str. 10-1046. It holds 20 reactions and 22 genes.
The model file names no subsystems; reactions are grouped by the subsystem or pathway that their identifiers have in BiGG, VMH, KEGG or MetaCyc, so a group may be only a fragment of its pathway.
Gene identifiers with a prefix, such as rip:RIEPE_0542, appear to be sequence matches in KEGG and can belong to other species.

1. R08774 (rxn15783_c), EC 2.1.1.201
   S-Adenosyl-L-methionine + 2-Polyprenyl-6-methoxy-1,4-benzoquinone ⇌ 2-Polyprenyl-3-methyl-6-methoxy-1,4-benzoquinone + S-Adenosyl-homocysteine + H+  (cytosol)
   Genes: rip:RIEPE_0542 or lmo:lmo1931 or tba:TERMP_01399

2. S-Adenosyl-L-Methione:Demethylmenaquinone Methyltransferase (rxn06831_c), EC 2.1.1.163
   2dmmq7 + S-Adenosyl-L-methionine ⇌ mql7 + S-Adenosyl-homocysteine + H+  (cytosol)
   Genes: rip:RIEPE_0542 or lmo:lmo1931 or tba:TERMP_01399

3. S-adenosyl-L-methione:demethylmenaquinol methyltransferase (rxn16584_c), EC 2.1.1.163
   Demethylmenaquinol + S-Adenosyl-L-methionine ⇌ Menaquinol + S-Adenosyl-homocysteine + H+  (cytosol)
   Genes: rip:RIEPE_0542 or lmo:lmo1931 or tba:TERMP_01399

4. R05614 (rxn32357_c), EC 2.1.1.64
   2-Octaprenyl-3-methyl-5-hydroxy-6-methoxy-1,4-benzoquinone + S-Adenosyl-L-methionine ⇌ Ubiquinone-8 + S-Adenosyl-homocysteine + 3 H+  (cytosol)
   Genes: span:AWL63_07680

5. S-Adenosyl-L-Methionine:3-(All-Trans-Octaprenyl)Benzene-1,2-Diol 2-O-Methyltransferase (rxn03395_c), EC 2.1.1.222
   2-Octaprenyl-6-hydroxyphenol + S-Adenosyl-L-methionine ⇌ 2-Octaprenyl-6-methoxyphenol + S-Adenosyl-homocysteine + H+  (cytosol)
   Genes: span:AWL63_07680

6. S-Adenosyl-L-Methionine:3-Polyprenylcatechol 1-O-Methyltransferase; (rxn33220_c), EC 2.1.1.-, 2.1.1.222
   3-Polyprenylcatechol + S-Adenosyl-L-methionine ⇌ 2-Polyprenyl-6-methoxyphenol + S-Adenosyl-homocysteine + H+  (cytosol)
   Genes: span:AWL63_07680

7. R08781 (rxn15785_c), EC 2.1.1.114, 2.1.1.64
   2-Polyprenyl-3-methyl-5-hydroxy-6-methoxy-1,4-benzoquinone + S-Adenosyl-L-methionine ⇌ Q + S-Adenosyl-homocysteine  (cytosol)
   Genes: span:AWL63_07680

8. Nadh:Menaquinone Oxidoreductase (rxn11156_c), EC 1.6.5.2
   NADH + H+ + mql7 ⇌ NAD + Menaquinol  (cytosol)
   Genes: lmn:LM5578_0470 or cpip:CJF12_05165 or dgi:Desgi_2643 or lmn:LM5578_1991

9. rxn03397_c, EC 2.1.1.201
   2-Octaprenyl-6-methoxy-1,4-benzoquinone + S-Adenosyl-L-methionine → 2-Octaprenyl-3-methyl-6-methoxy-1,4-benzoquinone + S-Adenosyl-homocysteine + H+  (cytosol)
   Genes: rip:RIEPE_0542 or lmo:lmo1931 or tba:TERMP_01399

10. Tyrosine Transaminase (rxn37937_c), EC 2.6.1.1, 2.6.1.5, 2.6.1.57
   L-Tyrosine + 2-Oxoglutarate ⇌ p-hydroxyphenylpyruvate + L-Glutamate  (cytosol)
   Genes: lmn:LM5578_2126 or mdv:C5Q96_00430 or pfu:PF0522 or lmn:LM5578_2098

11. Menf (rxn19940_c), EC 5.4.4.2, 5.4.99.6
   Chorismate ⇌ Isochorismate  (cytosol)
   Genes: lmn:LM5578_1823

12. Sephchc Synthase (rxn17648_c), EC 2.2.1.9
   Isochorismate + 2-Oxoglutarate + H+ → 2-Succinyl-5-enolpyruvyl-6-hydroxy-3-cyclohexene-1-carboxylate + CO2  (cytosol)
   Genes: lmn:LM5578_1822

13. 5-Enolpyruvoyl-6-Hydroxy-2-Succinylcyclohex-3-Ene-1-Carboxylate Pyruvate-Lyase [(1R,6R)-6-Hydroxy-2-Succinylcyclohexa-2,4-Diene-1-Carboxylate-Forming] (rxn25492_c), EC 4.2.99.20
   2-Succinyl-5-enolpyruvyl-6-hydroxy-3-cyclohexene-1-carboxylate → SHCHC + Pyruvate  (cytosol)
   Genes: lmn:LM5578_1821

14. (1R,6R)-6-hydroxy-2-succinylcyclohexa-2,4-diene-1-carboxylate hydrolyase (2-succinylbenzoate-forming) (rxn20471_c), EC 4.2.1.113
   SHCHC → Succinylbenzoate + H2O  (cytosol)
   Genes: lmn:LM5578_2715

15. O-Succinylbenzoate:CoA ligase (AMP-forming) (rxn02831_c), EC 6.2.1.26
   Succinylbenzoate + ATP + CoA → Succinylbenzoyl-CoA + PPi + AMP + H+  (cytosol)
   Genes: lmn:LM5578_1819

16. Naphthoate Synthase (rxn32673_c), EC 4.1.3.36
   H+ + Succinylbenzoyl-CoA ⇌ H2O + 1,4-Dihydroxy-2-naphthoyl-CoA  (cytosol)
   Genes: lmo:lmo1673

17. 1,4-dihydroxy-2-naphthoyl-CoA hydrolase (rxn25494_c), EC 3.1.2.28
   1,4-Dihydroxy-2-naphthoyl-CoA + H2O → CoA + H+ + 1-4-Dihydroxy-2-naphthoate  (cytosol)
   Genes: jeo:JMA_25900

18. rxn04673 (rxn04673_c), EC 2.5.1.-
   1-4-Dihydroxy-2-naphthoate + Phytyl diphosphate → Demethylphylloquinone + CO2 + PPi + 2 H+  (cytosol)
   Genes: cml:BN424_3470 or lmo:lmo1677

19. rxn04674 (rxn04674_c), EC 2.1.1.163
   Demethylphylloquinone + S-Adenosyl-L-methionine → Vitamin K1 + S-Adenosyl-homocysteine + H+  (cytosol)
   Genes: rip:RIEPE_0542 or lmo:lmo1931 or tba:TERMP_01399

20. 4-Hydroxybenzoyl-CoA hydrolase (rxn00965_c), EC 3.1.2.23
   4-Hydroxybenzoyl-CoA + H2O → 4-Hydroxybenzoate + CoA + H+  (cytosol)
   Genes: pbb:AKN87_06390

Genes: rip:RIEPE_0542, lmo:lmo1931, tba:TERMP_01399, lmn:LM5578_0470, cpip:CJF12_05165, dgi:Desgi_2643, lmn:LM5578_1991, cml:BN424_3470, lmo:lmo1677, lmn:LM5578_2126, mdv:C5Q96_00430, pfu:PF0522, lmn:LM5578_2098, lmn:LM5578_1822, lmn:LM5578_1821, span:AWL63_07680, lmn:LM5578_2715, lmn:LM5578_1823, pbb:AKN87_06390, jeo:JMA_25900, lmn:LM5578_1819, lmo:lmo1673